Gut microbiome atlas model msp_0127: Valine, leucine and isoleucine degradation
Organism: Ruminococcus sp. CAG:353 & sp. 2789STDY5834938 (metagenomic species pangenome msp_0127)
5 reactions.
The model file names no subsystems; reactions are grouped by the subsystem or pathway that their identifiers have in BiGG, VMH, KEGG or MetaCyc, so a group may be only a fragment of its pathway.

- CoA + 2-Methylacetoacetyl-CoA => Acetyl-CoA + Propionyl-CoA in the cytosol. Propanoyl-CoA:acetyl-CoA C-acyltransferase (EC 2.3.1.16), no gene assigned.
- ATP + Propionyl-CoA + H2CO3 => ADP + Phosphate + H+ + D-methylmalonyl-CoA in the cytosol. Propanoyl-CoA:carbon-dioxide ligase (ADP-forming) (EC 6.4.1.3), no gene assigned.
- 2-Oxoglutarate + L-Leucine <=> L-Glutamate + 4MOP in the cytosol. L-Leucine:2-oxoglutarate aminotransferase (EC 2.6.1.42, 2.6.1.6, 2.6.1.67), no gene assigned.
- 2-Oxoglutarate + L-Valine <=> L-Glutamate + 3-Methyl-2-oxobutanoate in the cytosol. L-Valine:2-oxoglutarate aminotransferase (EC 2.6.1.42, 2.6.1.6), no gene assigned.
- 2-Oxoglutarate + L-Isoleucine <=> L-Glutamate + 3MOP in the cytosol. L-Isoleucine:2-oxoglutarate aminotransferase (EC 2.6.1.42), no gene assigned.